D-Alanine metabolism in Rickettsia typhi str. TH1527
Subsystem of Path2Models BMID000000140488, a genome-scale metabolic model of Rickettsia typhi str. TH1527. It holds 2 reactions and 2 genes.
The model assigns no subsystems; reactions are grouped by the KEGG pathway of their KEGG reaction, so a group may be only a fragment of its pathway. Arrows are two-way because the pipeline did not curate directions.

1. D-alanine:D-alanine ligase (ADP-forming) (MNXR614_i), EC 6.3.2.4
   H(+) + D-alanyl-D-alanine + ADP + phosphate <=> 2 D-alanine zwitterion + ATP  (intracellular)
   Genes: RTTH1527_01170

2. alanine racemase (MNXR626_i), EC 5.1.1.1
   D-alanine zwitterion <=> L-alanine zwitterion  (intracellular)
   Genes: RTTH1527_00195

Genes: RTTH1527_01170, RTTH1527_00195